1055531.3 (emmamglass/PATHGENN): Methane metabolism
Organism: Helicobacter pylori Aklavik117
5 reactions and 6 genes.
The model file names no subsystems; reactions are grouped by the subsystem or pathway that their identifiers have in BiGG, VMH, KEGG or MetaCyc, so a group may be only a fragment of its pathway.
The model names genes by KEGG entries, such as des:DSOUD_3426. These are probably homologs, not this organism's own genes.

1. Formate dehydrogenase (NADP+), EC 1.17.1.10, 1.2.1.43
   NADP + Formate -> NADPH + CO2  (cytosol)
   Genes: des:DSOUD_3426

2. 5,10-methylenetetrahydromethanopterin:glycine hydroxymethyltransferase, EC 2.1.2.-, 2.1.2.1
   H4MPT + L-Serine <-> 5,10-Methylenetetrahydromethanopterin + H2O + Glycine  (cytosol)
   Genes: rto:RTO_23720 or hpya:HPAKL117_00915

3. Fructose-Bisphosphate Aldolase, Putative, EC 4.1.2.13
   Glycerone-phosphate + Glyceraldehyde3-phosphate <-> D-fructose-1,6-bisphosphate  (cytosol)
   Genes: hpya:HPAKL117_00880

4. Fructose-1,6-Bisphosphatase, Putative / D-Fructose-1,6-Bisphosphate 1-Phosphohydrolase, Putative / Fbpase, Putative, EC 3.1.3.11
   D-fructose-1,6-bisphosphate + H2O <-> Phosphate + D-fructose-6-phosphate  (cytosol)
   Genes: hpya:HPAKL117_07475

5. Hydrogen:Coenzyme F420 Oxidoreductase, EC 1.12.98.1
   Coenzyme F420 + H+ + H2 <-> Reduced coenzyme F420  (cytosol)
   Genes: mvo:Mvol_0588